Pathway: Degradation of aromatic compounds - Komagataeibacter xylinus
KEGG pathway gxl01220
Organism: Komagataeibacter xylinus (Prokaryotes > Bacteria > Alphaproteobacteria > Komagataeibacter)
Projected from a reference pathway through KEGG orthologs, so not all of it need apply to this organism.
Class: Pathway map

Microorganisms are known to be capable of degrading diverse chemical substances including man-made chemicals in the environment that are mostly aromatic compounds. This diagram illustrates combination patterns of reaction modules for biodegradation of aromatic compounds, consisting of three main types of ring dihydroxylation modules, followed by meta- or ortho-cleavage modules, together with an optional preprocessing module for converting methyl group to carboxyl group on the aromatic ring.

## Reactions
* 2-Hydroxy-2,4-pentadienoate => 4-Hydroxy-2-oxopentanoate. 2-Hydroxy-2,4-pentadienoate + H2O <=> 4-Hydroxy-2-oxopentanoate (R02601, EC 4.2.1.80). Catalysed by 2-keto-4-pentenoate hydratase: H845_1353.
* Phenol => 4-Hydroxybenzoate. 4-Hydroxybenzoate <=> Phenol + CO2 (R01238, EC 4.1.1.61). Catalysed by flavin prenyltransferase: H845_70.
* epsilon-Caprolactone => 6-Hydroxyhexanoic acid. epsilon-Caprolactone + H2O <=> 6-Hydroxyhexanoic acid (R03751, EC 3.1.1.17). Catalysed by gluconolactonase: H845_172.
* 4-Hydroxyphenylacetate => 3,4-Dihydroxyphenylacetate. 4-Hydroxyphenylacetate + Oxygen + NADH + H+ <=> 3,4-Dihydroxyphenylacetate + NAD+ + H2O (R02698, EC 1.14.14.9). Catalysed by 4-hydroxyphenylacetate 3-monooxygenase: H845_1141; flavin reductase (NADH): H845_1140.
* 1-Hydroxymethylnaphthalene => 1-Naphthaldehyde. 1-Hydroxymethylnaphthalene + NAD+ <=> 1-Naphthaldehyde + NADH + H+ (R06917, EC 1.1.1.1). Catalysed by S-(hydroxymethyl)glutathione dehydrogenase / alcohol dehydrogenase: H845_1787, H845_3481; alcohol dehydrogenase, propanol-preferring: H845_1872, H845_2836.
* (2-Naphthyl)methanol => 2-Naphthaldehyde. (2-Naphthyl)methanol + NAD+ <=> 2-Naphthaldehyde + NADH + H+ (R06927, EC 1.1.1.1). Catalysed by S-(hydroxymethyl)glutathione dehydrogenase / alcohol dehydrogenase: H845_1787, H845_3481; alcohol dehydrogenase, propanol-preferring: H845_1872, H845_2836.
